1574624.5 (emmamglass/ProbioticsAndWomensHealth): Nicotinate and nicotinamide metabolism
Organism: Cutibacterium namnetense
16 reactions and 20 genes.
The model file names no subsystems; reactions are grouped by the subsystem or pathway that their identifiers have in BiGG, VMH, KEGG or MetaCyc, so a group may be only a fragment of its pathway.
The model names genes by KEGG entries, such as pax:TIA2EST36_06535. These are probably homologs, not this organism's own genes.

1. NAD diphosphatase, EC 3.6.1.22, 3.6.1.9
   H2O + NAD => Nicotinamide ribonucleotide + AMP + 2 H+  (cytosol)
   Genes: pax:TIA2EST36_06535 or mpa:MAP_3299c or micc:AUP74_02273

2. Nicotinamide ribonucleotide phosphohydrolase, EC 3.1.3.5
   H2O + Nicotinamide ribonucleotide <=> N-Ribosylnicotinamide + Phosphate  (cytosol)
   Genes: orm:HTY61_18995 or pac:PPA2097 or bln:Blon_2163 or bana:BARAN1_0251

3. N-ribosylnicotinamide ribohydrolase, EC 3.2.2.-, 3.2.2.1
   H2O + N-Ribosylnicotinamide => Nicotinamide + beta-D-Ribofuranose + H+  (cytosol)
   Genes: pac:PPA2076

4. Nicotinamidase, EC 3.5.1.19, 3.5.1.4
   H2O + Nicotinamide <=> NH3 + Niacin  (cytosol)
   Genes: pak:HMPREF0675_4053

5. Nicotinate Phosphoribosyltransferase, EC 2.4.2.11
   PPi + Nicotinate ribonucleotide <=> Niacin + PRPP  (cytosol)
   Genes: pak:HMPREF0675_4731

6. Nicotinate D-ribonucleoside:orthophosphate ribosyltransferase, EC 2.4.2.1
   Nicotinate D-ribonucleoside + Phosphate <=> H+ + Niacin + Ribose 1-phosphate  (cytosol)
   Genes: prl:BCB70_09780

7. N-Ribosylnicotinamide:orthophosphate ribosyltransferase, EC 2.4.2.1
   Phosphate + N-Ribosylnicotinamide <=> H+ + Nicotinamide + Ribose 1-phosphate  (cytosol)
   Genes: prl:BCB70_09780

8. Nicotinamide-D-ribonucleotide amidohydrolase, EC 3.5.1.42
   H2O + Nicotinamide ribonucleotide <=> NH3 + Nicotinate ribonucleotide  (cytosol)
   Genes: pad:TIIST44_09590

9. Deamino-NAD+ nucleotidohydrolase, EC 3.6.1.22, 3.6.1.9
   Deamido-NAD + H2O <=> Nicotinate ribonucleotide + AMP + 2 H+  (cytosol)
   Genes: pax:TIA2EST36_06535 or mpa:MAP_3299c or micc:AUP74_02273

10. Nicotinate D-ribonucleotide phosphohydrolase, EC 3.1.3.5
   H2O + Nicotinate ribonucleotide => Nicotinate D-ribonucleoside + Phosphate  (cytosol)
   Genes: orm:HTY61_18995 or pac:PPA2097 or bln:Blon_2163 or bana:BARAN1_0251

11. Atp:Nicotinamide-Nucleotide Adenylyltransferase, Nucleus, EC 2.7.7.1, 2.7.7.18
   ATP + Nicotinate ribonucleotide => PPi + Deamido-NAD  (cytosol)
   Genes: mul:MUL_3692 or prl:BCB70_00780

12. Nad(+) Synthase (Glutamine-Hydrolysing), EC 6.3.5.1
   H2O + ATP + L-Glutamine + Deamido-NAD => NAD + PPi + AMP + L-Glutamate + 2 H+  (cytosol)
   Genes: pac:PPA2266

13. Atp:Nicotinamide-Nucleotide Adenylyltransferase, Nucleus, EC 2.7.7.1, 2.7.7.18
   ATP + Nicotinamide ribonucleotide <=> NAD + PPi  (cytosol)
   Genes: mul:MUL_3692 or prl:BCB70_00780

14. Nad(P)(+) Transhydrogenase (B-Specific), EC 1.6.1.1, 1.6.1.2, 1.6.1.3
   NAD + NADPH <=> NADH + NADP  (cytosol)
   Genes: prl:BCB70_11810 or paw:PAZ_c06630

15. Quinolinate Synthase, EC 2.5.1.72
   Iminoaspartate + Glycerone-phosphate => Quinolinate + 2 H2O + Phosphate + H+  (cytosol)
   Genes: saga:M5M_19155

16. Rxnbwi-19.X, EC 2.7.1.23
   ATP + NAD <=> NADP + ADP + H+  (cytosol)
   Genes: actn:L083_6440 or prl:BCB70_03595

Genes: pax:TIA2EST36_06535, mpa:MAP_3299c, micc:AUP74_02273, orm:HTY61_18995, pac:PPA2097, bln:Blon_2163, bana:BARAN1_0251, prl:BCB70_11810, paw:PAZ_c06630, pad:TIIST44_09590, saga:M5M_19155, mul:MUL_3692, prl:BCB70_00780, pac:PPA2076, pak:HMPREF0675_4731, actn:L083_6440, prl:BCB70_03595, pac:PPA2266, pak:HMPREF0675_4053, prl:BCB70_09780